Reactions with no subsystem in an organism or community that the file does not name
Subsystem of iAF1260_mutant_delta_f6p_c (SergioPachonDotor/OptKnock-Threonine_Prod), a genome-scale metabolic model of an organism or community that the file does not name. It holds 7 reactions.

1. DsbC:glutathione thiotransferase
   Protein disulfide isomerase II (oxidized) + 2 Reduced glutathione → Protein disulfide isomerase II (reduced) + Oxidized glutathione  (periplasm)

2. DsbD reductase
   Fused thiol:disulfide interchange protein (oxidized) + Reduced thioredoxin → Fused thiol:disulfide interchange protein (reduced) + Oxidized thioredoxin  (cytosol)

3. DsbG:glutathione thiotransferase
   Periplasmic disulfide isomerase/thiol-disulphide oxidase (oxidized) + 2 Reduced glutathione → Periplasmic disulfide isomerase/thiol-disulphide oxidase (reduced) + Oxidized glutathione  (periplasm)

4. Flavodoxin reductase (NADPH), EC 1.19.1.1, 1.19.1.
   Flavodoxin (oxidized) - obsolete + H+ + NADPH → Flavodoxin (reduced) - obsolete + NADP+  (cytosol)

5. Glutaredoxin reductase, EC 1.8.4.2
   Glutaredoxin (oxidized) + 2 Reduced glutathione → Glutaredoxin (reduced) + Oxidized glutathione  (cytosol)

6. Phosphonate hydrogenase (periplasm)
   H2O + Phosphonate → Hydrogen + Phosphate  (periplasm)

7. Superoxide dismutase, EC 1.15.1.1
   2 H+ + 2 Superoxide anion → Hydrogen peroxide + O2  (periplasm) Closed in the default model.